Pathway: Sulfur cycle - Fragilariopsis cylindrus
KEGG pathway fcy01320
Organism: Fragilariopsis cylindrus (Eukaryotes > Protists > Stramenopiles > Diatoms)
Genes are placed on KEGG's reference pathway by orthology. The organism may not use every step.
Only part of this genome's gene assignments is listed here.
Class: Pathway map

## Reactions
Sulfate => Adenylyl sulfate. ATP + Sulfate <=> Diphosphate + Adenylyl sulfate (R00529, EC 2.7.7.4). Catalysed by sulfate adenylyltransferase: FRACYDRAFT_269539; 3'-phosphoadenosine 5'-phosphosulfate synthase: FRACYDRAFT_178126.
Adenylyl sulfate => 3'-Phosphoadenylyl sulfate. ATP + Adenylyl sulfate <=> ADP + 3'-Phosphoadenylyl sulfate (R00509, EC 2.7.1.25). Catalysed by adenylylsulfate kinase: FRACYDRAFT_227748; 3'-phosphoadenosine 5'-phosphosulfate synthase: FRACYDRAFT_178126.
Hydrogen sulfide => L-Cysteine. O-Acetyl-L-serine + Hydrogen sulfide <=> L-Cysteine + Acetate (R00897, EC 2.5.1.47). Catalysed by cysteine synthase: FRACYDRAFT_150265, FRACYDRAFT_166658, FRACYDRAFT_168185, FRACYDRAFT_229494; O-acetylhomoserine/O-acetylserine sulfhydrylase: FRACYDRAFT_226930.

## Modules complete in this genome
Cysteine biosynthesis, serine => cysteine (M00021)
